Pyrimidine metabolism in Prevotella oralis ATCC 33269
Subsystem of EMBL GEMs Prevotella oralis ATCC 33269, a genome-scale metabolic model of Prevotella oralis ATCC 33269. It holds 3 reactions and 3 genes.
The model file names no subsystems; reactions are grouped by the subsystem or pathway that their identifiers have in BiGG, VMH, KEGG or MetaCyc, so a group may be only a fragment of its pathway.

reaction | equation | compartment | EC | gene rule | PMID
DCMPDA: DCMP deaminase | DCMP + H+ + H2O <-> DUMP + Ammonium | cytosol | 3.5.4.12 | HMPREF0663_RS00240 | -
ITCY: ITP:cytidine 5'-phosphotransferase | Cytidine + ITP -> CMP + H+ + IDP | cytosol | 2.7.1.48 | udk | -
URIK3: Uridine kinase (ITP:Uridine) | ITP + Uridine -> H+ + IDP + UMP | cytosol | 2.7.1.48 | HMPREF0663_RS04275 or udk | -

Genes: HMPREF0663_RS00240, udk, HMPREF0663_RS04275